645462.3.PATRIC.KEGGprot.bhi (csbl/cdifficile_diet_interactions): Purine metabolism
Organism: an organism or community that the file does not name
72 reactions and 83 genes.
The model file names no subsystems; reactions are grouped by the subsystem or pathway that their identifiers have in BiGG, VMH, KEGG or MetaCyc, so a group may be only a fragment of its pathway.
Gene identifiers with a prefix, such as azz:DEW08_13305, appear to be sequence matches in KEGG and can belong to other species.

1. Sulfate Adenylyltransferase, EC 2.7.7.4
   APS + PPi -> Sulfate + ATP  (cytosol)
   Genes: azz:DEW08_13305 or dvn:HQ394_03370 or cace:CACET_c13400 or ebi:EbC_35320 or age:AA314_06455 or siw:GH266_22410

2. Adenylylsulfate Kinase, EC 2.7.1.25
   ATP + APS <-> 3-phosphoadenylylsulfate + ADP + H+  (cytosol)
   Genes: azz:DEW08_13305 or dvn:HQ394_03370 or cace:CACET_c13400 or age:AA314_06455 or siw:GH266_22410

3. 3.6.4.9-RXN, EC 3.6.1.15, 3.6.1.3, 3.6.1.5
   H2O + ATP -> ADP + Phosphate + H+  (cytosol)
   Genes: cia:BEN51_12455 or arf:AR1Y2_1817 or cdc:CD196_1979 or dvl:Dvul_0060 or lacs:H4075_07010 or csb:CLSA_c42790 or aaxa:NCTC10138_00241 or saf:SULAZ_1426

4. 5-carboxyamino-1-(5-phospho-D-ribosyl)imidazole carboxymutase, EC 5.4.99.18
   5'-Phosphoribosyl-4-carboxy-5-aminoimidazole -> 5-phosphoribosyl-5-carboxyaminoimidazole + H+  (cytosol)
   Genes: cdf:CD630_02180 or apr:Apre_1105

5. P1,P4-Bis(5'-nucleosyl)-tetraphosphate nucleotidohydrolase, EC 3.6.1.17
   XppppX + H2O -> XTP + H+ + XMP  (cytosol)
   Genes: tth:TT_C1859

6. IMP dehydrogenase, EC 1.1.1.205
   IMP + H2O + NAD <-> XMP + NADH + H+  (cytosol)
   Genes: mka:MK1600 or mfs:MFS40622_0148 or cdf:CD630_23350 or nir:NSED_00660 or mru:mru_1208

7. Xanthosine 5'-Phosphate Phosphohydrolase, EC 3.1.3.5
   H2O + XMP -> Phosphate + Xanthosine  (cytosol)
   Genes: cck:Ccar_23420 or caqu:CAQU_08040 or tco:Theco_1499 or cdc:CD196_2377

8. RXN0-363, EC 3.2.2.1, 3.2.2.8
   H2O + Xanthosine <-> D-Ribose + XAN  (cytosol)
   Genes: cdc:CD196_1605

9. Xanthosine:Orthophosphate Ribosyltransferase, EC 2.4.2.-, 2.4.2.1
   XAN + Ribose 1-phosphate -> Xanthosine + Phosphate  (cytosol)
   Genes: ols:Olsu_1422 or cdc:CD196_1084 or cdf:CD630_16600

10. Xmp:Pyrophosphate Phosphoribosyltransferase, EC 2.4.2.22, 2.4.2.8
   PRPP + XAN -> PPi + H+ + XMP  (cytosol)
   Genes: cdf:CD630_23300 or cdc:CD196_3045 or cdf:CD630_26910 or esg:EsVE80_15250

11. Gmp Synthetase, EC 6.3.4.1, 6.3.5.2
   ATP + NH3 + XMP -> PPi + AMP + 3 H+ + GMP  (cytosol)
   Genes: cdc:CD196_0211

12. 5'-AMP nucleotidase, EC 3.1.3.5
   H2O + GMP <-> Phosphate + Guanosine  (cytosol)
   Genes: cck:Ccar_23420 or caqu:CAQU_08040 or tco:Theco_1499 or cdc:CD196_2377

13. Guanosine ribohydrolase, EC 3.2.2.1
   H2O + Guanosine <-> Guanine + beta-D-Ribofuranose  (cytosol)
   Genes: cdc:CD196_1605

14. Deoxyguanosine:orthophosphate ribosyltransferase, EC 2.4.2.1, 2.4.2.4
   Guanine + deoxyribose-1-phosphate -> Deoxyguanosine + Phosphate  (cytosol)
   Genes: ols:Olsu_1422 or cdc:CD196_1084

15. Purine Nucleoside Phosphorylase, EC 2.4.2.1, 2.4.2.15
   Guanine + Ribose 1-phosphate -> Guanosine + Phosphate  (cytosol)
   Genes: ols:Olsu_1422 or cdc:CD196_1084 or cdf:CD630_16600

16. Diphosphate 5-Phospho-Alpha-D-Ribosyltransferase, EC 2.4.2.22, 2.4.2.7, 2.4.2.8
   PRPP + Guanine -> PPi + H+ + GMP  (cytosol)
   Genes: cdf:CD630_23300 or cdc:CD196_3045 or cdf:CD630_27450 or cdf:CD630_26910 or syf:Synpcc7942_2454 or esg:EsVE80_15250

17. Guanylate Kinase, EC 2.7.4.8
   ATP + H+ + GMP <-> ADP + GDP  (cytosol)
   Genes: cdf:CD630_25880

18. Guanine Deaminase, EC 3.5.4.3
   H2O + H+ + Guanine -> NH3 + XAN  (cytosol)
   Genes: cdc:CD196_1585

19. Xanthine Dehydrogenase, EC 1.1.1.204, 1.17.1.4
   H2O + NAD + XAN <-> Urate + NADH + H+  (cytosol)
   Genes: mta:Moth_1999 or bsu:BSU32510 or ssm:Spirs_2729 or rob:CK5_30690 or sgp:SpiGrapes_1153

20. Hypoxanthine:Nad+ Oxidoreductase, EC 1.17.1.4
   H2O + NAD + HYXN <-> NADH + H+ + XAN  (cytosol)
   Genes: mta:Moth_1999 or bsu:BSU32510 or ssm:Spirs_2729 or rob:CK5_30690 or sgp:SpiGrapes_1153

21. Inosinase, EC 3.2.2.1, 3.2.2.2
   H2O + Inosine <-> HYXN + beta-D-Ribofuranose  (cytosol)
   Genes: cdc:CD196_1605

22. Inosine:Phosphate Alpha-D-Ribosyltransferase, EC 2.4.2.1, 2.4.2.15
   HYXN + Ribose 1-phosphate -> Inosine + Phosphate  (cytosol)
   Genes: ols:Olsu_1422 or cdc:CD196_1084 or cdf:CD630_16600

23. 5'-AMP nucleotidase, EC 3.1.3.5, 3.1.3.99
   H2O + IMP <-> Phosphate + Inosine  (cytosol)
   Genes: cck:Ccar_23420 or caqu:CAQU_08040 or tco:Theco_1499 or cdc:CD196_2377

24. Adenosine Deaminase, EC 3.5.4.4
   H2O + H+ + Adenosine <-> NH3 + Inosine  (cytosol)
   Genes: cdc:CD196_1666

25. Deoxyinosine:orthophosphate ribosyltransferase, EC 2.4.2.1, 2.4.2.4
   HYXN + deoxyribose-1-phosphate -> Deoxyinosine + Phosphate  (cytosol)
   Genes: ols:Olsu_1422 or cdc:CD196_1084

26. Deoxyadenosine Aminohydrolase, EC 3.5.4.4
   H2O + H+ + Deoxyadenosine <-> NH3 + Deoxyinosine  (cytosol)
   Genes: cdc:CD196_1666

27. Adenine aminohydrolase, EC 3.5.4.2
   H2O + H+ + Adenine <-> NH3 + HYXN  (cytosol)
   Genes: cdc:CD196_1740

28. Hypoxanthine Phosphoribosyltransferase, EC 2.4.2.8
   PRPP + HYXN -> PPi + H+ + IMP  (cytosol)
   Genes: cdc:CD196_3045 or cdf:CD630_26910

29. ADENYLOSUCCINATE-SYNTHASE-RXN, EC 6.3.4.4
   GTP + L-Aspartate + IMP -> Phosphate + GDP + 2 H+ + Adenylosuccinate  (cytosol)
   Genes: cdc:CD196_3468

30. 6-N-(1,2-dicarboxyethyl)AMP AMP-lyase, EC 4.3.2.2
   Adenylosuccinate <-> AMP + Fumarate  (cytosol)
   Genes: cdc:CD196_1197

31. 6-N-(1,2-Dicarboxyethyl)Amp Amp-Lyase, EC 4.3.2.2
   SAICAR <-> Fumarate + AICAR  (cytosol)
   Genes: cdc:CD196_1197

32. 10-Formyltetrahydrofolate:5'-phosphoribosyl-5-amino-4-, EC 2.1.2.3
   10-Formyltetrahydrofolate + AICAR <-> FAICAR + Tetrahydrofolate  (cytosol)
   Genes: cdc:CD196_0790 or lld:P620_08300 or cdc:CD196_0233

33. Phosphoribosylglycinamide Formyltransferase, EC 2.1.2.2
   10-Formyltetrahydrofolate + GAR <-> H+ + Tetrahydrofolate + N-Formyl-GAR  (cytosol)
   Genes: cdf:CD630_02220

34. Phosphoribosylformylglycinamidine Synthase, EC 6.3.5.3
   N-Formyl-GAR + H2O + ATP + L-Glutamine -> 5'-Phosphoribosylformylglycinamidine + ADP + Phosphate + L-Glutamate + H+  (cytosol)
   Genes: hco:LOKO_01542 or cdc:CD196_0235

35. Phosphoribosylformylglycinamidine Cyclo-Ligase, EC 6.3.3.1
   ATP + 5'-Phosphoribosylformylglycinamidine <-> AIR + ADP + Phosphate + H+  (cytosol)
   Genes: bpro:PMF13cell1_05378 or cdc:CD196_0231 or erm:EYR00_11420 or clt:CM240_2724

36. IMP 1,2-hydrolase (decyclizing), EC 2.1.2.3, 3.5.4.10
   FAICAR -> H2O + IMP  (cytosol)
   Genes: cdc:CD196_0790 or lld:P620_08300 or cdc:CD196_0233

37. N-Ribosyladenine Ribohydrolase, EC 3.2.2.1, 3.2.2.7
   H2O + Adenosine <-> Adenine + beta-D-Ribofuranose  (cytosol)
   Genes: cdc:CD196_1605

38. Purine Nucleoside Phosphorylase, EC 2.4.2.1
   Adenosine + Phosphate <-> Adenine + Ribose 1-phosphate  (cytosol)
   Genes: ols:Olsu_1422 or cdc:CD196_1084 or cdf:CD630_16600

39. Deoxyadenosine:orthophosphate ribosyltransferase, EC 2.4.2.1
   Adenine + deoxyribose-1-phosphate -> Deoxyadenosine + Phosphate  (cytosol)
   Genes: ols:Olsu_1422 or cdc:CD196_1084

40. ATP:deoxyadenosine 5'-phosphotransferase, EC 2.7.1.76
   ATP + Deoxyadenosine <-> ADP + H+ + dAMP  (cytosol)

41. 2'-Deoxyadenosine 5'-monophosphate phosphohydrolase, EC 3.1.3.5
   dAMP + H2O -> Phosphate + Deoxyadenosine  (cytosol)
   Genes: cck:Ccar_23420 or caqu:CAQU_08040 or tco:Theco_1499 or cdc:CD196_2377

42. Atp:Damp Phosphotransferase, EC 2.7.4.11, 2.7.4.3
   ATP + H+ + dAMP <-> dADP + ADP  (cytosol)
   Genes: cdc:CD196_0100

43. dATP:pyruvate 2-O-phosphotransferase, EC 2.7.1.40
   Phosphoenolpyruvate + H+ + dADP <-> dATP + Pyruvate  (cytosol)
   Genes: cdc:CD196_3170

44. ADENPRIBOSYLTRAN-RXN, EC 2.4.2.7, 2.4.2.8
   PRPP + Adenine -> PPi + AMP + H+  (cytosol)
   Genes: cdc:CD196_3045 or cdf:CD630_27450 or cdf:CD630_26910 or syf:Synpcc7942_2454

45. GMP synthase, EC 6.3.5.2
   H2O + ATP + L-Glutamine + XMP -> PPi + AMP + L-Glutamate + 3 H+ + GMP  (cytosol)
   Genes: cdc:CD196_0211

46. XTP pyrophosphohydrolase, EC 3.6.1.-, 3.6.1.19, 3.6.1.66
   XTP + H2O -> PPi + 2 H+ + XMP  (cytosol)
   Genes: cst:CLOST_0588 or fat:DVK85_12320 or ntr:B0W44_04475

47. Bis(5'-Nucleosyl)-Tetraphosphatase (Asymmetrical), EC 3.6.1.17
   GppppG + H2O -> GMP + GTP + H+  (cytosol)
   Genes: tth:TT_C1859

48. Phosphoribosylaminoimidazole-Succinocarboxamide Synthetase, EC 6.3.2.6
   L-Aspartate + ATP + 5'-Phosphoribosyl-4-carboxy-5-aminoimidazole -> SAICAR + ADP + Phosphate + 2 H+  (cytosol)
   Genes: cdf:CD630_04890 or cdf:CD630_02190

49. Adp-Ribose Pyrophosphatase, EC 3.6.1.-, 3.6.1.13, 3.6.1.21
   ADPribose + H2O -> AMP + 2 H+ + ribose-5-phosphate  (cytosol)
   Genes: cdf:CD630_12200 or phy:AJ81_03485 or mla:Mlab_0185 or erwi:GN242_01520 or cdf:CD630_17650

50. 2',3'-Cyclic GMP 3'-nucleotidohydrolase, EC 3.1.4.16
   2',3'-Cyclic GMP + H2O <-> Gp + H+  (cytosol)
   Genes: psor:RSJ16_04585 or cck:Ccar_23420 or psor:RSJ16_04590

51. 3'-nucleotidase (GMP), EC 3.1.3.6
   H2O + Gp -> Phosphate + Guanosine  (cytosol)
   Genes: psor:RSJ16_04585 or cck:Ccar_23420 or psor:RSJ16_04590

52. 2',3'-Cyclic AMP 3'-nucleotidohydrolase, EC 3.1.4.16
   2',3'-Cyclic AMP + H2O <-> 3'-AMP + H+  (cytosol)
   Genes: psor:RSJ16_04585 or cck:Ccar_23420 or psor:RSJ16_04590

53. 3'-Adenosine monophosphate phosphohydrolase, EC 3.1.3.6
   H2O + 3'-AMP -> Phosphate + Adenosine  (cytosol)
   Genes: psor:RSJ16_04585 or cck:Ccar_23420 or psor:RSJ16_04590

54. Allantoate deiminase, EC 3.5.3.9
   Allantoate + H2O + 2 H+ <-> Ureidoglycine + CO2 + NH3  (cytosol)
   Genes: cdc:CD196_1897

55. Glutamine Ribosylpyrophosphate 5-Phosphate Amidotransferase, EC 2.4.2.14
   H2O + L-Glutamine + PRPP -> 5-Phosphoribosylamine + PPi + L-Glutamate + H+  (cytosol)
   Genes: cdf:CD630_02200

56. Phosphoribosylglycinamide Synthetase, EC 6.3.4.13
   ATP + Glycine + 5-Phosphoribosylamine -> ADP + Phosphate + H+ + GAR  (cytosol)
   Genes: cdc:CD196_0234

57. 5'-Nucleotidase, EC 3.1.3.5
   H2O + AMP -> Phosphate + Adenosine  (cytosol)
   Genes: cck:Ccar_23420 or caqu:CAQU_08040 or tco:Theco_1499 or cdc:CD196_2377

58. 2'-Deoxyinosine-5'-triphosphate pyrophosphohydrolase, EC 3.6.1.-, 3.6.1.19
   dITP + H2O -> dIMP + PPi + 2 H+  (cytosol)
   Genes: cst:CLOST_0588 or fat:DVK85_12320 or ntr:B0W44_04475

59. GTP diphosphohydrolase (diphosphate-forming), EC 3.6.1.19, 3.6.1.8
   H2O + GTP -> PPi + 2 H+ + GMP  (cytosol)
   Genes: cst:CLOST_0588 or fat:DVK85_12320 or ntr:B0W44_04475

60. 2'-Deoxyguanosine 5'-triphosphate diphosphohydrolase, EC 3.6.1.-, 3.6.1.19
   dGTP + H2O -> PPi + 2 H+ + dGMP  (cytosol)
   Genes: cst:CLOST_0588 or fat:DVK85_12320 or ntr:B0W44_04475

61. 2'-Deoxyguanosine 5'-monophosphate phosphohydrolase, EC 3.1.3.5
   dGMP + H2O -> Phosphate + Deoxyguanosine  (cytosol)
   Genes: cck:Ccar_23420 or caqu:CAQU_08040 or tco:Theco_1499 or cdc:CD196_2377

62. Dgmp Phosphotransferase, EC 2.7.4.12, 2.7.4.8
   ATP + H+ + dGMP <-> ADP + dGDP  (cytosol)
   Genes: cdf:CD630_25880

63. Inosine 5'-triphosphate pyrophosphohydrolase, EC 3.6.1.-, 3.6.1.19, 3.6.1.8
   ITP + H2O -> PPi + 2 H+ + IMP  (cytosol)
   Genes: cst:CLOST_0588 or fat:DVK85_12320 or ntr:B0W44_04475

64. 1-(5'-Phosphoribosyl)-5-Amino-4-Imidazolecarboxamide:Pyrophosphate Phosphoribosyltransferase, EC 2.4.2.7
   5-Amino-4-imidazolecarboxyamide + PRPP -> AICAR + PPi + H+  (cytosol)
   Genes: cdf:CD630_27450 or syf:Synpcc7942_2454

65. Gtp Diphosphokinase, EC 2.7.6.5
   ATP + GTP <-> AMP + 2 H+ + Guanosine 5'-triphosphate,3'-diphosphate  (cytosol)
   Genes: cdf:CD630_03450 or aqt:FN924_06445 or cdf:CD630_27440

66. Guanosine-5'-Triphosphate,3'-Diphosphate Pyrophosphatase, EC 3.6.1.11, 3.6.1.40
   Guanosine 5'-triphosphate,3'-diphosphate + H2O -> Guanosine 3',5'-bis(diphosphate) + Phosphate + H+  (cytosol)
   Genes: tid:Thein_0147 or cdf:CD630_34910

67. Guanosine-3',5'-bis(diphosphate) 3'-pyrophosphohydrolase, EC 3.1.7.2
   H2O + Guanosine 3',5'-bis(diphosphate) -> PPi + GDP  (cytosol)
   Genes: cdf:CD630_27440

68. Adenylokinase, EC 2.7.4.3
   ATP + AMP + H+ <-> 2 ADP  (cytosol)
   Genes: cdc:CD196_0100

69. APS:ATP adenylyltransferase, EC 2.7.7.53
   ATP + APS -> Sulfate + H+ + AppppA  (cytosol)
   Genes: mets:DK389_12320

70. P1,P4-Bis(5'-Adenosyl)-Tetraphosphate Adenylohydrolase, EC 3.6.1.17, 3.6.1.61
   AppppA + H2O <-> ATP + AMP + H+  (cytosol)
   Genes: dmr:Deima_2556 or tth:TT_C1859

71. ADP:ATP adenylyltransferase, EC 2.7.7.53
   ATP + ADP -> Phosphate + H+ + AppppA  (cytosol)
   Genes: mets:DK389_12320

72. Bis(5'-Adenosyl)-Triphosphatase, EC 3.6.1.29
   ApppA + H2O -> ADP + AMP + H+  (cytosol)
   Genes: kdi:Krodi_0287